One subsystem of 239935.2189 (emmamglass/ProbioticsAndWomensHealth), a genome-scale metabolic model of Akkermansia muciniphila: 22 reactions and 27 genes.
The model file names no subsystems; reactions are grouped by the subsystem or pathway that their identifiers have in BiGG, VMH, KEGG or MetaCyc, so a group may be only a fragment of its pathway.
Gene identifiers with a prefix, such as amu:Amuc_1911, appear to be sequence matches in KEGG and can belong to other species.

reaction | equation | compartment | EC | gene rule | PMID
ALCOHOL-DEHYDROG-RXN | Ethanol + NAD <-> Acetaldehyde + NADH + H+ | cytosol | 1.1.1.1, 1.1.1.71 | amu:Amuc_1911 | -
2-Phospho-D-glycerate 2,3-phosphomutase | 3-Phosphoglycerate <-> 2-Phospho-D-glycerate | cytosol | 5.4.2.1, 5.4.2.11, 5.4.2.12 | amu:Amuc_0309 | -
14-3-2-protein | 2-Phospho-D-glycerate <-> H2O + Phosphoenolpyruvate | cytosol | 4.2.1.11 | amu:Amuc_0844 or amu:Amuc_1184 | -
ATP:pyruvate 2-O-phosphotransferase | ADP + Phosphoenolpyruvate + H+ <-> ATP + Pyruvate | cytosol | 2.7.1.40 | amu:Amuc_0431 | -
pyruvate dehydrogenase E1 component alpha subunit | Pyruvate + TPP + H+ -> CO2 + 2-Hydroxyethyl-ThPP | cytosol | 1.2.4.1, 2.2.1.6, 4.1.1.1 | amu:Amuc_1650 or sus:Acid_0352 or amu:Amuc_0809 | -
2-(alpha-Hydroxyethyl)thiamine diphosphate:lipoamide | Lipoamide + 2-Hydroxyethyl-ThPP <-> TPP + S-Acetyldihydrolipoamide | cytosol | 1.2.4.1 | sus:Acid_0352 | -
DIHYDLIPACETRANS-RXN | Dihydrolipoamide + Acetyl-CoA <-> S-Acetyldihydrolipoamide + CoA | cytosol | 2.3.1.12 | amu:Amuc_0885 or amu:Amuc_0947 | -
pyruvate synthase | CoA + Pyruvate + 2 Oxidizedferredoxin <-> CO2 + Acetyl-CoA + H+ + 2 Reducedferredoxin | cytosol | 1.2.7.-, 1.2.7.1 | amu:Amuc_0799 | -
Gtp:Oxaloacetate Carboxy-Lyase (Adding Gtp;Phosphoenolpyruvate-Forming) | Oxaloacetate + GTP <-> CO2 + GDP + Phosphoenolpyruvate | cytosol | 4.1.1.32 | amu:Amuc_1210 | -
Aldose 1-epimerase | D-Glucose <-> beta-D-Glucose | cytosol | 5.1.3.3 | amu:Amuc_1309 | -
Glucokinase | ATP + beta-D-Glucose <-> ADP + H+ + beta-D-Glucose 6-phosphate | cytosol | 2.7.1.1, 2.7.1.2 | amu:Amuc_1094 or amu:Amuc_0097 | -
Glucose-6-Phosphate Isomerase | D-glucose-6-phosphate <-> beta-D-Glucose 6-phosphate | cytosol | 5.1.3.15, 5.3.1.9 | amu:Amuc_1975 or amu:Amuc_1261 | -
Glucose-6-Phosphate Isomerase | beta-D-Glucose 6-phosphate <-> D-fructose-6-phosphate | cytosol | 5.3.1.9 | amu:Amuc_1975 | -
Phosphoglucomutase | Glucose-1-phosphate <-> D-glucose-6-phosphate | cytosol | 5.4.2.2, 5.4.2.5 | amu:Amuc_0155 or salx:SALLE_v1c03860 | -
ATP:alpha-D-glucose 6-phosphotransferase | ATP + ALPHA-D-GLUCOSE <-> 6-O-phosphonato-alpha-D-glucopyranose + ADP + H+ | cytosol | 2.7.1.1, 2.7.1.2 | amu:Amuc_1094 or amu:Amuc_0097 | -
RXN-6182 | 6-O-phosphonato-alpha-D-glucopyranose <-> 6-O-phosphonato-beta-D-fructofuranose | cytosol | 5.3.1.9 | amu:Amuc_1975 | -
6-phosphofructokinase | ATP + 6-O-phosphonato-beta-D-fructofuranose <-> ADP + H+ + 1,6-di-O-phosphonato-beta-D-fructofuranose | cytosol | 2.7.1.11 | amu:Amuc_1481 or amu:Amuc_1671 or amu:Amuc_0210 | -
1,6-Diphosphofructose aldolase | 1,6-di-O-phosphonato-beta-D-fructofuranose <-> Glycerone-phosphate + Glyceraldehyde3-phosphate | cytosol | 4.1.2.13 | amu:Amuc_0721 | -
Triosephosphate Isomerase | Glyceraldehyde3-phosphate <-> Glycerone-phosphate | cytosol | 5.3.1.1 | amu:Amuc_0562 or luo:HHL09_18195 | -
3-phosphoglyceraldehyde dehydrogenase | NAD + Phosphate + Glyceraldehyde3-phosphate <-> 1,3-Bisphospho-D-glycerate + NADH + H+ | cytosol | 1.2.1.12, 1.2.1.59 | amu:Amuc_1417 | -
Itp:Oxaloacetate Carboxy-Lyase (Adding Itp; Phosphoenolpyruvate-Forming) | Oxaloacetate + ITP -> CO2 + Phosphoenolpyruvate + IDP | cytosol | 4.1.1.32 | amu:Amuc_1210 | -
Enzyme N6-(Dihydrolipoyl)Lysine:Nad+ Oxidoreductase; Dihydrolipoyl Dehydrogenase | NAD + Dihydrolipoamide-E <-> NADH + H+ + Enzyme N6-(lipoyl)lysine | cytosol | 1.8.1.4 | amu:Amuc_1689 | -

Genes: amu:Amuc_0431, amu:Amuc_0844, amu:Amuc_1184, amu:Amuc_1481, amu:Amuc_1671, amu:Amuc_0210, amu:Amuc_1911, amu:Amuc_0721, amu:Amuc_0309, amu:Amuc_1417, amu:Amuc_1650, sus:Acid_0352, amu:Amuc_0809, amu:Amuc_0562, luo:HHL09_18195, amu:Amuc_0885, amu:Amuc_0947, amu:Amuc_1309, amu:Amuc_0155, salx:SALLE_v1c03860, amu:Amuc_1094, amu:Amuc_0097, amu:Amuc_1210, amu:Amuc_1975, amu:Amuc_1261, amu:Amuc_0799, amu:Amuc_1689

Subsystem: Glycolysis / Gluconeogenesis